One subsystem of Path2Models BMID000000142842, a genome-scale metabolic model of Thiocystis violascens (strain ATCC 17096 / DSM 198 / 6111): 19 reactions and 19 genes.
The model assigns no subsystems; reactions are grouped by the KEGG pathway of their KEGG reaction, so a group may be only a fragment of its pathway. Arrows are two-way because the pipeline did not curate directions.

- sedoheptulose 7-phosphate(2-) <-> D-glycero-beta-D-manno-heptose 7-phosphate in the intracellular. D-glycero-beta-D-manno-heptose-7-phosphate aldose-ketose-isomerase (EC 5.3.1.28), encoded by Thivi_2615 or Thivi_4046.
- H(+) + D-glycero-beta-D-manno-heptose 1,7-bisphosphate + ADP <-> D-glycero-beta-D-manno-heptose 7-phosphate + ATP in the intracellular. ATP:D-glycero-beta-D-manno-heptose 7-phosphate 1-phosphotransferase (EC 2.7.1.167), encoded by Thivi_2101.
- D-glycero-beta-D-manno-heptose 1,7-bisphosphate + H2O <-> D-glycero-beta-D-manno-heptose 1-phosphate + phosphate in the intracellular. D-glycero-beta-D-manno-heptose 1,7-bisphosphate 7-phosphohydrolase (EC 3.1.3.82), encoded by Thivi_2830.
- H(+) + D-glycero-beta-D-manno-heptose 1-phosphate + ATP <-> diphosphate(3-) + ADP-D-glycero-D-manno-heptose(2-) in the intracellular. ATP:D-glycero-beta-D-manno-heptose 1-phosphate adenylyltransferase (EC 2.7.7.70), encoded by Thivi_2101.
- H(+) + diphosphate(3-) + CMP-3-deoxy-D-manno-octulosonate <-> CTP(3-) + 3-deoxy-D-manno-octulosonate in the intracellular. CTP:3-deoxy-D-manno-octulosonate cytidylyltransferase (EC 2.7.7.38), encoded by Thivi_3809.
- phosphate + 3-deoxy-D-manno-octulosonate <-> 8-phosphonato-3-deoxy-D-manno-oct-2-ulosonate(3-) + H2O in the intracellular. 3-Deoxy-D-manno-octulosonate-8-phosphate 8-phosphohydrolase (EC 3.1.3.45), encoded by Thivi_2230.
- D-arabinose 5-phosphate + H2O + phosphoenolpyruvate <-> 8-phosphonato-3-deoxy-D-manno-oct-2-ulosonate(3-) + phosphate in the intracellular. phosphoenolpyruvate:D-arabinose-5-phosphate C-(1-carboxyvinyl)transferase (phosphate-hydrolysing, 2-carboxy-2-oxoethyl-forming) (EC 2.5.1.55, 4.1.2.16), encoded by Thivi_3970.
- (KDO)2-(lauroyl)-lipid IVA + holo-[acyl-carrier protein] <-> a dodecanoyl-[acp] + (KDO)2-lipid IVA in the intracellular. R05146 (EC 2.3.1.-), encoded by Thivi_3140 or Thivi_4585.
- H(+) + CMP + (KDO)2-lipid IVA <-> (KDO)-lipid IVA + CMP-3-deoxy-D-manno-octulosonate in the intracellular. CMP-3-deoxy-D-manno-oct-2-ulosonate:(KDO)-lipid IVA 3-deoxy-D-manno-oct-2-ulosonate transferase (EC 2.4.99.13), encoded by Thivi_2103.
- H(+) + (KDO)-lipid IVA + CMP <-> lipid IVA(4-) + CMP-3-deoxy-D-manno-octulosonate in the intracellular. CMP-3-deoxy-D-manno-oct-2-ulosonate:lipid IVA 3-deoxy-D-manno-oct-2-ulosonate transferase (EC 2.4.99.12), encoded by Thivi_2103.
- H(+) + lipid IVA(4-) + ADP <-> lipid A disaccharide + ATP in the intracellular. ATP:2,3,2',3'-tetrakis(3-hydroxytetradecanoyl)-D-glucosaminyl-beta-D-1,6-glucosaminyl-alpha-phosphate 4-O'-phosphotransferase (EC 2.7.1.130), encoded by Thivi_3808.
- H(+) + lipid A disaccharide + UDP <-> UDP-2,3-bis(3-hydroxytetradecanoyl)-D-glucosamine(2-) + lipid X(2-) in the intracellular. UDP-2,3-bis(3-hydroxytetradecanoyl)glucosamine:2,3-bis-(3-hydroxytetradecanoyl)-alpha-D-glucosaminyl-1-phosphate 2,3-bis(3-hydroxytetradecanoyl)-glucosaminyltransferase (EC 2.4.1.182), encoded by Thivi_2758.
- 2 H(+) + lipid X(2-) + UMP(2-) <-> UDP-2,3-bis(3-hydroxytetradecanoyl)-D-glucosamine(2-) + H2O in the intracellular. UDP-2,3-bis[(3R)-3-hydroxymyristoyl]-alpha-D-glucosamine 2,3-bis[(3R)-3-hydroxymyristoyl]-beta-D-glucosaminyl 1-phosphate phosphohydrolase (EC 3.6.1.54), encoded by Thivi_2703.
- UDP-2,3-bis(3-hydroxytetradecanoyl)-D-glucosamine(2-) + holo-[acyl-carrier protein] <-> (3R)-3-Hydroxytetradecanoyl-[acyl-carrier protein] + UDP-3-O-[(3R)-3-hydroxytetradecanoyl]-D-glucosamine(1-) in the intracellular. (3R)-3-hydroxymyristoyl-[acyl-carrier protein]:UDP-3-O-[(3R)-3-hydroxymyristoyl]-alpha-D-glucosamine N-acetyltransferase (EC 2.3.1.191), encoded by Thivi_2212 or Thivi_2755.
- UDP-3-O-[(3R)-3-hydroxytetradecanoyl]-N-acetyl-alpha-D-glucosamine + holo-[acyl-carrier protein] <-> (3R)-3-Hydroxytetradecanoyl-[acyl-carrier protein] + UDP-N-acetyl-alpha-D-glucosamine(2-) in the intracellular. (R)-3-Hydroxytetradecanoly-[acyl-carrier-protein]:UDP-N-acetyl-glucosamine 3-O-(3-hydroxytetradecanoyl)transferase (EC 2.3.1.129), encoded by Thivi_1113 or Thivi_2757.
- H2O + UDP-3-O-[(3R)-3-hydroxytetradecanoyl]-N-acetyl-alpha-D-glucosamine <-> UDP-3-O-[(3R)-3-hydroxytetradecanoyl]-D-glucosamine(1-) + acetate in the intracellular. UDP-3-O-[(3R)-3-hydroxymyristoyl]-N-acetylglucosamine amidohydrolase (EC 3.5.1.108), encoded by Thivi_2312.
- H(+) + D-glycero-alpha-D-manno-heptose 1,7-bisphosphate + ADP <-> ATP + D-glycero-alpha-D-manno-heptose 7-phosphate in the intracellular. ATP:D-glycero-alpha-D-manno-heptose 7-phosphate 1-phosphotransferase (EC 2.7.1.168), encoded by Thivi_4045.
- sedoheptulose 7-phosphate(2-) <-> D-glycero-alpha-D-manno-heptose 7-phosphate in the intracellular. D-glycero-alpha-D-manno-heptose 7-phosphate aldose-ketose-isomerase (EC 5.3.1.28), encoded by Thivi_2615 or Thivi_4046.
- H2O + D-glycero-alpha-D-manno-heptose 1,7-bisphosphate <-> D-glycero-alpha-D-manno-heptose 1-phosphate + phosphate in the intracellular. D-glycero-alpha-D-manno-heptose 1,7-bisphosphate 7-phosphohydrolase (EC 3.1.3.83), encoded by Thivi_2830.

Genes: Thivi_3809, Thivi_2230, Thivi_3808, Thivi_2758, Thivi_2615, Thivi_4046, Thivi_2830, Thivi_2101, Thivi_3140, Thivi_4585, Thivi_2103, Thivi_2703, Thivi_3970, Thivi_2212, Thivi_2755, Thivi_2312, Thivi_1113, Thivi_2757, Thivi_4045

Subsystem: Lipopolysaccharide biosynthesis